AGORA2 Bacillus amyloliquefaciens DSM7: Glyoxylate and dicarboxylate metabolism
Organism: Bacillus amyloliquefaciens DSM7
11 reactions and 17 genes.

1. Formate Dehydrogenase, EC 1.2.1.2
   Formate + NAD+ -> CO2 + NADH  (cytosol)
   Genes: ((g.2986.peg.95 or g.2986.peg.256 or g.2986.peg.1748 or g.2986.peg.137)) or ((g.2986.peg.3835 or g.2986.peg.1834)) or ((g.2986.peg.3788))

2. glu-L[c]:ferredoxin oxidoreductase (transaminating), EC 1.4.7.1
   Oxidized ferredoxin + 2 L-glutamate <-> 2-Oxoglutarate + Reduced ferredoxin + L-glutamine  (cytosol)
   Genes: 692420.6.700_5.peg

3. (R,R)-tartrate carboxy-lyase (D-glycerate-forming), EC 4.1.1.73
   H+ + L-tartrate <-> CO2 + D-glycerate  (cytosol)
   Genes: (g.2986.peg.3099) and (g.2986.peg.3099)

4. tartronate semialdehyde reductase, NADP, EC 1.1.1.60
   2-Hydroxy-3-oxopropanoate + H+ + NADPH <-> D-glycerate + NADP+  (cytosol)
   Genes: ((g.2986.peg.299 or g.2986.peg.4149 or g.2986.peg.4195)) or ((g.2986.peg.4149 or g.2986.peg.299 or g.2986.peg.4195))

5. tartrate dehydrogenase, EC 1.1.1.93
   NAD+ + L-tartrate <-> H+ + NADH + Oxaloglycolate  (cytosol)
   Genes: ((g.2986.peg.3099) and (g.2986.peg.3099)) or ((g.2986.peg.3099))

6. meso-Tartaric acid:NAD+ oxidoreductase, EC 1.1.1.93
   NAD+ + meso-Tartrate <-> H+ + NADH + Oxaloglycolate  (cytosol)
   Genes: ((g.2986.peg.3099) and (g.2986.peg.3099)) or ((g.2986.peg.3099))

7. tartronate semialdehyde reductase irreversible
   2-Hydroxy-3-oxopropanoate + H+ + NADH -> D-glycerate + NAD+  (cytosol)
   Genes: ((g.2986.peg.4195 or g.2986.peg.299 or g.2986.peg.4149)) or ((g.2986.peg.299 or g.2986.peg.4149 or g.2986.peg.4195))

8. Glyoxylate Oxidase
   glyoxylate + H2O + NAD+ -> 2 H+ + NADH + oxalate(2-)  (cytosol)
   Genes: g.2986.peg.1752 or g.2986.peg.3709 or g.2986.peg.3638

9. Glycolate dehydrogenase (NAD), EC 1.1.1.26
   glyoxylate + H+ + NADH -> glycolate + NAD+  (cytosol)
   Genes: ((g.2986.peg.2354) and (g.2986.peg.2354)) or ((g.2986.peg.2354))

10. Glycolate oxidase, EC 1.1.3.15
   glycolate + O2 -> glyoxylate + Hydrogen peroxide  (cytosol)
   Genes: g.2986.peg.2135

11. Glycolate Dehydrogenase (NADP), EC 1.1.1.79
   glyoxylate + H+ + NADPH -> glycolate + NADP+  (cytosol)
   Genes: (g.2986.peg.2354) and (g.2986.peg.2354)

Genes: g.2986.peg.95, g.2986.peg.256, g.2986.peg.1748, g.2986.peg.137, g.2986.peg.3835, g.2986.peg.1834, g.2986.peg.3788, 692420.6.700_5.peg, g.2986.peg.1752, g.2986.peg.3709, g.2986.peg.3638, g.2986.peg.2354, g.2986.peg.2135, g.2986.peg.3099, g.2986.peg.4195, g.2986.peg.299, g.2986.peg.4149